Pathway: Microbial metabolism in diverse environments - Komagataeibacter xylinus (part 2 of 2)
KEGG pathway gxl01120
Organism: Komagataeibacter xylinus (Prokaryotes > Bacteria > Alphaproteobacteria > Komagataeibacter)
The steps and any description are KEGG's general ones. This genome's genes are matched to them by orthology.

[Further reactions]
* D-Fructose 6-phosphate <=> D-Erythrose 4-phosphate. D-Fructose 6-phosphate + Orthophosphate <=> Acetyl phosphate + D-Erythrose 4-phosphate + H2O (R00761, EC 4.1.2.22). Catalysed by xylulose-5-phosphate/fructose-6-phosphate phosphoketolase: H845_2.
* D-Ribose 5-phosphate <=> 5-Phospho-alpha-D-ribose 1-diphosphate. ATP + D-Ribose 5-phosphate <=> AMP + 5-Phospho-alpha-D-ribose 1-diphosphate (R01049, EC 2.7.6.1). Catalysed by ribose-phosphate pyrophosphokinase: H845_2801.
* Delta1-Piperideine-2-carboxylate <=> L-Pipecolate. L-Pipecolate + NAD+ <=> Delta1-Piperideine-2-carboxylate + NADH + H+ (R02201, EC 1.5.1.1). Catalysed by 1-piperideine-2-carboxylate/1-pyrroline-2-carboxylate reductase [NAD(P)H]: H845_2323.
* L-Serine <=> O-Acetyl-L-serine. L-Serine + Acetyl-CoA <=> O-Acetyl-L-serine + CoA (R00586, EC 2.3.1.30). Catalysed by serine O-acetyltransferase: H845_359.
* Hydrogen sulfide + O-Acetyl-L-serine <=> Acetate + L-Cysteine. O-Acetyl-L-serine + Hydrogen sulfide <=> L-Cysteine + Acetate (R00897, EC 2.5.1.47). Catalysed by cysteine synthase: H845_2494, H845_2647.
* L-Serine <=> 5,10-Methylenetetrahydromethanopterin. L-Serine + 5,6,7,8-Tetrahydromethanopterin <=> 5,10-Methylenetetrahydromethanopterin + Glycine + H2O (R09099, EC 2.1.2.1). Catalysed by glycine hydroxymethyltransferase: H845_1722.
* 2-Phospho-D-glycerate <=> 3-Phospho-D-glycerate (R01518, EC 5.4.2.12). Catalysed by 2,3-bisphosphoglycerate-independent phosphoglycerate mutase: H845_2179.
* alpha-D-Glucose 6-phosphate <=> beta-D-Fructose 6-phosphate (R02740, EC 5.3.1.9). Catalysed by transaldolase / glucose-6-phosphate isomerase: H845_2908.
* 3-Fumarylpyruvate <=> Fumarate + Pyruvate. 3-Fumarylpyruvate + H2O <=> Fumarate + Pyruvate (R01085, EC 3.7.1.20). Catalysed by fumarylpyruvate hydrolase: H845_42.
* 4-Hydroxybenzoate <=> Phenol. 4-Hydroxybenzoate <=> Phenol + CO2 (R01238, EC 4.1.1.61). Catalysed by flavin prenyltransferase: H845_70.
* 6-Oxo-1,4,5,6-tetrahydronicotinate <=> 2-Formylglutarate. 6-Oxo-1,4,5,6-tetrahydronicotinate + 2 H2O <=> 2-Formylglutarate + Ammonia (R07984, EC 3.5.2.18). Catalysed by enamidase: H845_1049.
* Methylamine <=> Formaldehyde. Methylamine + H2O + 2 Amicyanin <=> Formaldehyde + Ammonia + 2 Reduced amicyanin + 2 H+ (R00606, EC 1.4.9.1). Catalysed by methylamine dehydrogenase light chain: H845_1154, H845_1164, H845_1172; methylamine dehydrogenase heavy chain: H845_1153, H845_1163, H845_1175.
* S-(Hydroxymethyl)glutathione <=> S-Formylglutathione. S-(Hydroxymethyl)glutathione + NAD+ <=> S-Formylglutathione + NADH + H+ (R06983, EC 1.1.1.284). Catalysed by S-(hydroxymethyl)glutathione dehydrogenase / alcohol dehydrogenase: H845_1787, H845_3481.
* S-Formylglutathione <=> Formate. S-Formylglutathione + H2O <=> Formate + Glutathione (R00527, EC 3.1.2.12). Catalysed by S-formylglutathione hydrolase: H845_1786, H845_3483.
* Methylamine <=> N-Methyl-L-glutamate. Methylamine + L-Glutamate <=> Ammonia + N-Methyl-L-glutamate (R01586, EC 2.1.1.21). Catalysed by methylamine---glutamate N-methyltransferase subunit A: H845_1581, H845_89; methylamine---glutamate N-methyltransferase subunit B: H845_1582, H845_90; methylamine---glutamate N-methyltransferase subunit C: H845_1583, H845_91.
* N-Methyl-L-glutamate <=> Formaldehyde. N-Methyl-L-glutamate + Acceptor + H2O <=> L-Glutamate + Formaldehyde + Reduced acceptor (R00609, EC 1.5.99.5). Catalysed by methylglutamate dehydrogenase subunit A: H845_86; methylglutamate dehydrogenase subunit B: H845_85; methylglutamate dehydrogenase subunit C: H845_84; methylglutamate dehydrogenase subunit D: H845_83.
* D-Gluconic acid <=> 6-Phospho-D-gluconate. ATP + D-Gluconic acid <=> ADP + 6-Phospho-D-gluconate (R01737, EC 2.7.1.12). Catalysed by gluconokinase: H845_2116, H845_2901.
* D-Gluconic acid <=> 2-Keto-D-gluconic acid. D-Gluconic acid + FAD <=> 2-Keto-D-gluconic acid + FADH2 (R01741, EC 1.1.99.3). Catalysed by gluconate 2-dehydrogenase alpha chain: H845_1398, H845_2298; gluconate 2-dehydrogenase gamma chain: H845_1399, H845_2299; gluconate 2-dehydrogenase (acceptor) , cytochrome c subunit: H845_2297.
* L-Aspartate 4-semialdehyde <=> (2S,4S)-4-Hydroxy-2,3,4,5-tetrahydrodipicolinate. L-Aspartate 4-semialdehyde + Pyruvate <=> (2S,4S)-4-Hydroxy-2,3,4,5-tetrahydrodipicolinate + H2O (R10147, EC 4.3.3.7). Catalysed by 4-hydroxy-tetrahydrodipicolinate synthase: H845_1660.
* Xanthine <=> Urate. Xanthine + NAD+ + H2O <=> Urate + NADH + H+ (R02103, EC 1.17.1.4). Catalysed by xanthine dehydrogenase YagR molybdenum-binding subunit: H845_3510; xanthine dehydrogenase YagS FAD-binding subunit: H845_1177, H845_3509; xanthine dehydrogenase small subunit: H845_632; xanthine dehydrogenase large subunit: H845_633; xanthine dehydrogenase YagT iron-sulfur-binding subunit: H845_3508.
* 5-Hydroxyisourate <=> 5-Hydroxy-2-oxo-4-ureido-2,5-dihydro-1H-imidazole-5-carboxylate. 5-Hydroxyisourate + H2O <=> 5-Hydroxy-2-oxo-4-ureido-2,5-dihydro-1H-imidazole-5-carboxylate (R06601, EC 3.5.2.17). Catalysed by 5-hydroxyisourate hydrolase: H845_644.
* (S)-Allantoin <=> Allantoate. (S)-Allantoin + H2O <=> Allantoate (R02425, EC 3.5.2.5). Catalysed by allantoinase: H845_75; allantoinase: H845_642.
* Ammonia <=> L-Glutamine. ATP + L-Glutamate + Ammonia <=> ADP + Orthophosphate + L-Glutamine (R00253, EC 6.3.1.2). Catalysed by glutamine synthetase: H845_1584, H845_2871, H845_92.
* Allantoate <=> (S)-Ureidoglycine. Allantoate + H2O <=> (S)-Ureidoglycine + Ammonia + CO2 (R02423, EC 3.5.3.9). Catalysed by allantoate deiminase: H845_640.
* Urate <=> 5-Hydroxyisourate. Urate + NADH + H+ + Oxygen <=> 5-Hydroxyisourate + NAD+ + H2O (R09514, EC 1.14.13.113). Catalysed by FAD-dependent urate hydroxylase: H845_636.
* Acrylic acid <=> Acrylamide. Acrylic acid + Ammonia <=> Acrylamide + H2O (R05551, EC 3.5.1.4). Catalysed by amidase: H845_1206.
* 3'-Phosphoadenylyl sulfate <=> Adenylyl sulfate. 3'-Phosphoadenylyl sulfate + H2O <=> Adenylyl sulfate + Orthophosphate (R00508, EC 3.1.3.7). Catalysed by 3'(2'), 5'-bisphosphate nucleotidase: H845_2156.
* O-Succinyl-L-homoserine + Hydrogen sulfide <=> L-Homocysteine + Succinate (R01288, EC 2.5.1.-). Catalysed by O-succinylhomoserine sulfhydrylase: H845_2626.
* Hydrogen sulfide <=> Polysulfide. n Hydrogen sulfide + n Quinone <=> Polysulfide + n Hydroquinone (R10152, EC 1.8.5.4). Catalysed by sulfide:quinone oxidoreductase: H845_2587.
* Thiosulfate <=> Sulfite. Thiosulfate + Cyanide ion <=> Sulfite + Thiocyanate (R01931, EC 2.8.1.1). Catalysed by thiosulfate/3-mercaptopyruvate sulfurtransferase: H845_1858, H845_1874.
* D-Glucose 1-phosphate <=> UDP-glucose. UTP + D-Glucose 1-phosphate <=> Diphosphate + UDP-glucose (R00289, EC 2.7.7.9). Catalysed by UTP--glucose-1-phosphate uridylyltransferase: H845_1677.
* UDP-glucose <=> UDP-glucuronate. UDP-glucose + H2O + 2 NAD+ <=> UDP-glucuronate + 2 NADH + 2 H+ (R00286, EC 1.1.1.22). Catalysed by UDPglucose 6-dehydrogenase: H845_2571, H845_820.
* O-Phospho-L-serine <=> L-Serine. O-Phospho-L-serine + H2O <=> L-Serine + Orthophosphate (R00582, EC 3.1.3.3). Catalysed by phosphoserine phosphatase: H845_37.
* (R)-Lactate <=> Pyruvate. (R)-Lactate + NAD+ <=> Pyruvate + NADH + H+ (R00704, EC 1.1.1.28). Catalysed by D-lactate dehydrogenase (quinone): H845_125, H845_2637.
* Ethanol <=> Acetaldehyde. Ethanol + NAD+ <=> Acetaldehyde + NADH + H+ (R00754, EC 1.1.1.1). Catalysed by S-(hydroxymethyl)glutathione dehydrogenase / alcohol dehydrogenase: H845_1787, H845_3481; alcohol dehydrogenase, propanol-preferring: H845_1872, H845_2836.
* D-Fructose 1-phosphate <=> Glycerone phosphate. D-Fructose 1-phosphate <=> Glycerone phosphate + D-Glyceraldehyde (R02568, EC 4.1.2.13). Catalysed by fructose-bisphosphate aldolase, class I: H845_1418; fructose-bisphosphate aldolase, class II: H845_1242.
* alpha-D-Glucose <=> beta-D-Glucose (R01602, EC 5.1.3.3). Catalysed by aldose 1-epimerase: H845_280, H845_561.
* D-Glucono-1,5-lactone <=> D-Gluconic acid. D-Glucono-1,5-lactone + H2O <=> D-Gluconic acid (R01519, EC 3.1.1.17). Catalysed by gluconolactonase: H845_172.
* beta-D-Glucose <=> beta-D-Glucose 6-phosphate. ATP + beta-D-Glucose <=> ADP + beta-D-Glucose 6-phosphate (R01600, EC 2.7.1.2). Catalysed by glucokinase: H845_681.
* alpha-D-Glucose <=> alpha-D-Glucose 6-phosphate. ATP + alpha-D-Glucose <=> ADP + alpha-D-Glucose 6-phosphate (R01786, EC 2.7.1.2). Catalysed by glucokinase: H845_681.
* D-Glucose 1-phosphate <=> alpha-D-Glucose 6-phosphate (R00959, EC 5.4.2.2). Catalysed by phosphoglucomutase: H845_1641.
* Pyridoxine <=> Pyridoxal. Pyridoxine + NADP+ <=> Pyridoxal + NADPH + H+ (R01708, EC 1.1.1.65). Catalysed by pyridoxine 4-dehydrogenase: H845_3033, H845_3547.
* Pyridoxamine <=> Pyridoxal. Pyridoxamine + H2O + Oxygen <=> Pyridoxal + Ammonia + Hydrogen peroxide (R01710, EC 1.4.3.5). Catalysed by pyridoxamine 5'-phosphate oxidase: H845_1732.
* Pyridoxine <=> Pyridoxal. Pyridoxine + Oxygen <=> Pyridoxal + Hydrogen peroxide (R01711, EC 1.4.3.5). Catalysed by pyridoxamine 5'-phosphate oxidase: H845_1732.
* L-Homoserine <=> O-Phospho-L-homoserine. ATP + L-Homoserine <=> ADP + O-Phospho-L-homoserine (R01771, EC 2.7.1.39). Catalysed by homoserine kinase type II: H845_2106.
* O-Phospho-L-homoserine <=> L-Threonine. O-Phospho-L-homoserine + H2O <=> L-Threonine + Orthophosphate (R01466, EC 4.2.3.1). Catalysed by threonine synthase: H845_571.
* L-Homoserine <=> L-Aspartate 4-semialdehyde. L-Homoserine + NAD+ <=> L-Aspartate 4-semialdehyde + NADH + H+ (R01773, EC 1.1.1.3). Catalysed by homoserine dehydrogenase: H845_2549.
* L-Homoserine <=> L-Aspartate 4-semialdehyde. L-Homoserine + NADP+ <=> L-Aspartate 4-semialdehyde + NADPH + H+ (R01775, EC 1.1.1.3). Catalysed by homoserine dehydrogenase: H845_2549.
* L-Homoserine <=> O-Succinyl-L-homoserine. Succinyl-CoA + L-Homoserine <=> CoA + O-Succinyl-L-homoserine (R01777, EC 2.3.1.46). Catalysed by homoserine O-acetyltransferase/O-succinyltransferase: H845_2026.
* Testosterone <=> Androstenedione. Testosterone + NAD+ <=> Androstenedione + NADH + H+ (R01836, EC 1.1.1.51). Catalysed by 3(or 17)beta-hydroxysteroid dehydrogenase: H845_832.
* Testosterone <=> Androstenedione. Testosterone + NADP+ <=> Androstenedione + NADPH + H+ (R01838, EC 1.1.1.51). Catalysed by 3(or 17)beta-hydroxysteroid dehydrogenase: H845_832.
* Pectate <=> Digalacturonate. Pectate + H2O <=> Digalacturonate + Pectate (R02360, EC 3.2.1.15). Catalysed by polygalacturonase: H845_2563.
* 2-Dehydro-3-deoxy-L-rhamnonate <=> 2,4-Diketo-3-deoxy-L-fuconate. 2-Dehydro-3-deoxy-L-rhamnonate + NAD+ <=> 2,4-Diketo-3-deoxy-L-fuconate + NADH + H+ (R11339, EC 1.1.1.401). Catalysed by 2-dehydro-3-deoxy-L-rhamnonate dehydrogenase (NAD+): H845_1309.
* Trimethylamine N-oxide <=> Dimethylamine. Trimethylamine N-oxide <=> Dimethylamine + Formaldehyde (R02512, EC 4.1.2.32). Catalysed by trimethylamine-oxide aldolase: H845_66.
* epsilon-Caprolactone <=> 6-Hydroxyhexanoic acid. epsilon-Caprolactone + H2O <=> 6-Hydroxyhexanoic acid (R03751, EC 3.1.1.17). Catalysed by gluconolactonase: H845_172.
* 4-Hydroxyphenylacetate <=> 3,4-Dihydroxyphenylacetate. 4-Hydroxyphenylacetate + Oxygen + NADH + H+ <=> 3,4-Dihydroxyphenylacetate + NAD+ + H2O (R02698, EC 1.14.14.9). Catalysed by 4-hydroxyphenylacetate 3-monooxygenase: H845_1141; flavin reductase (NADH): H845_1140.
* N-Succinyl-LL-2,6-diaminoheptanedioate <=> LL-2,6-Diaminoheptanedioate. N-Succinyl-LL-2,6-diaminoheptanedioate + H2O <=> Succinate + LL-2,6-Diaminoheptanedioate (R02734, EC 3.5.1.18). Catalysed by succinyl-diaminopimelate desuccinylase: H845_541.
* LL-2,6-Diaminoheptanedioate <=> meso-2,6-Diaminoheptanedioate (R02735, EC 5.1.1.7). Catalysed by diaminopimelate epimerase: H845_397.
* meso-2,6-Diaminoheptanedioate <=> L-Lysine. meso-2,6-Diaminoheptanedioate <=> L-Lysine + CO2 (R00451, EC 4.1.1.20). Catalysed by diaminopimelate decarboxylase: H845_1489, H845_879.
* D-Allose 6-phosphate <=> D-Allulose 6-phosphate (R09030, EC 5.3.1.6). Catalysed by ribose 5-phosphate isomerase B: H845_787.
* 4-Hydroxyphenylglyoxylate <=> 4-Hydroxybenzaldehyde. 4-Hydroxyphenylglyoxylate <=> 4-Hydroxybenzaldehyde + CO2 (R02672, EC 4.1.1.7). Catalysed by benzoylformate decarboxylase: H845_684.
* 2-Aminoethylphosphonate <=> Phosphonoacetaldehyde. 2-Aminoethylphosphonate + Pyruvate <=> Phosphonoacetaldehyde + L-Alanine (R04152, EC 2.6.1.37). Catalysed by 2-aminoethylphosphonate-pyruvate transaminase: H845_1625.
* O-Phospho-L-serine <=> 3-Phosphonooxypyruvate. O-Phospho-L-serine + 2-Oxoglutarate <=> 3-Phosphonooxypyruvate + L-Glutamate (R04173, EC 2.6.1.52). Catalysed by phosphoserine aminotransferase: H845_441.
* 2,3,4,5-Tetrahydrodipicolinate <=> (2S,4S)-4-Hydroxy-2,3,4,5-tetrahydrodipicolinate. 2,3,4,5-Tetrahydrodipicolinate + NAD+ + H2O <=> (2S,4S)-4-Hydroxy-2,3,4,5-tetrahydrodipicolinate + NADH + H+ (R04198, EC 1.17.1.8). Catalysed by 4-hydroxy-tetrahydrodipicolinate reductase: H845_3145.
* 2,3,4,5-Tetrahydrodipicolinate <=> (2S,4S)-4-Hydroxy-2,3,4,5-tetrahydrodipicolinate. 2,3,4,5-Tetrahydrodipicolinate + NADP+ + H2O <=> (2S,4S)-4-Hydroxy-2,3,4,5-tetrahydrodipicolinate + NADPH + H+ (R04199, EC 1.17.1.8). Catalysed by 4-hydroxy-tetrahydrodipicolinate reductase: H845_3145.
* Protoanemonin <=> cis-Acetylacrylate. Protoanemonin + H2O <=> cis-Acetylacrylate (R05510, EC 3.1.1.45). Catalysed by carboxymethylenebutenolidase: H845_1751, H845_593.
* 2,3,4,5-Tetrahydrodipicolinate <=> N-Succinyl-2-L-amino-6-oxoheptanedioate. Succinyl-CoA + 2,3,4,5-Tetrahydrodipicolinate + H2O <=> CoA + N-Succinyl-2-L-amino-6-oxoheptanedioate (R04365, EC 2.3.1.117). Catalysed by 2,3,4,5-tetrahydropyridine-2,6-dicarboxylate N-succinyltransferase: H845_540.
* N-Succinyl-LL-2,6-diaminoheptanedioate <=> N-Succinyl-2-L-amino-6-oxoheptanedioate. N-Succinyl-LL-2,6-diaminoheptanedioate + 2-Oxoglutarate <=> N-Succinyl-2-L-amino-6-oxoheptanedioate + L-Glutamate (R04475, EC 2.6.1.17). Catalysed by acetylornithine/N-succinyldiaminopimelate aminotransferase: H845_2510; N-succinyldiaminopimelate aminotransferase: H845_2869.
* cis-4-Carboxymethylenebut-2-en-4-olide <=> 2-Maleylacetate. cis-4-Carboxymethylenebut-2-en-4-olide + H2O <=> 2-Maleylacetate (R03893, EC 3.1.1.45). Catalysed by carboxymethylenebutenolidase: H845_1751, H845_593.
* Chloroacetaldehyde <=> Chloroacetic acid. Chloroacetaldehyde + NAD+ + H2O <=> Chloroacetic acid + NADH + H+ (R05286, EC 1.2.1.3). Catalysed by aldehyde dehydrogenase (NAD+): H845_1157.
* trans-3-Chloro-2-propene-1-ol <=> trans-3-Chloroallyl aldehyde. trans-3-Chloro-2-propene-1-ol + NAD+ <=> trans-3-Chloroallyl aldehyde + NADH + H+ (R05233, EC 1.1.1.1). Catalysed by S-(hydroxymethyl)glutathione dehydrogenase / alcohol dehydrogenase: H845_1787, H845_3481; alcohol dehydrogenase, propanol-preferring: H845_1872, H845_2836.
* trans-3-Chloroallyl aldehyde <=> trans-3-Chloroacrylic acid. trans-3-Chloroallyl aldehyde + H2O <=> trans-3-Chloroacrylic acid + 2 H+ (R05237, EC 1.2.1.3). Catalysed by aldehyde dehydrogenase (NAD+): H845_1157.
* cis-3-Chloro-2-propene-1-ol <=> cis-3-Chloroallyl aldehyde. cis-3-Chloro-2-propene-1-ol + NAD+ <=> cis-3-Chloroallyl aldehyde + NADH + H+ (R05234, EC 1.1.1.1). Catalysed by S-(hydroxymethyl)glutathione dehydrogenase / alcohol dehydrogenase: H845_1787, H845_3481; alcohol dehydrogenase, propanol-preferring: H845_1872, H845_2836.
* cis-3-Chloroallyl aldehyde <=> cis-3-Chloroacrylic acid. cis-3-Chloroallyl aldehyde + H2O <=> cis-3-Chloroacrylic acid + 2 H+ (R05238, EC 1.2.1.3). Catalysed by aldehyde dehydrogenase (NAD+): H845_1157.
* cis-2-Chloro-4-carboxymethylenebut-2-en-1,4-olide <=> 2-Chloromaleylacetate. cis-2-Chloro-4-carboxymethylenebut-2-en-1,4-olide + H2O <=> 2-Chloromaleylacetate (R05511, EC 3.1.1.45). Catalysed by carboxymethylenebutenolidase: H845_1751, H845_593.
* trans-4-Carboxymethylenebut-2-en-4-olide <=> 2-Maleylacetate. trans-4-Carboxymethylenebut-2-en-4-olide + H2O <=> 2-Maleylacetate (R06838, EC 3.1.1.45). Catalysed by carboxymethylenebutenolidase: H845_1751, H845_593.
* 1-Carboxybiuret <=> Urea-1,3-dicarboxylate. 1-Carboxybiuret + H2O <=> Urea-1,3-dicarboxylate + Ammonia (R12333, EC 3.5.1.131). Catalysed by 1-carboxybiuret hydrolase: H845_638.
* Trimethylamine N-oxide <=> Trimethylamine. Trimethylamine + NADPH + H+ + Oxygen <=> Trimethylamine N-oxide + NADP+ + H2O (R05623, EC 1.14.13.148). Catalysed by trimethylamine monooxygenase: H845_65.
* 2,5-Dichloro-carboxymethylenebut-2-en-4-olide <=> 2,5-Dichloro-4-oxohex-2-enedioate. 2,5-Dichloro-carboxymethylenebut-2-en-4-olide + H2O <=> 2,5-Dichloro-4-oxohex-2-enedioate (R06835, EC 3.1.1.45). Catalysed by carboxymethylenebutenolidase: H845_1751, H845_593.
* 1-Hydroxymethylnaphthalene <=> 1-Naphthaldehyde. 1-Hydroxymethylnaphthalene + NAD+ <=> 1-Naphthaldehyde + NADH + H+ (R06917, EC 1.1.1.1). Catalysed by S-(hydroxymethyl)glutathione dehydrogenase / alcohol dehydrogenase: H845_1787, H845_3481; alcohol dehydrogenase, propanol-preferring: H845_1872, H845_2836.
* (2-Naphthyl)methanol <=> 2-Naphthaldehyde. (2-Naphthyl)methanol + NAD+ <=> 2-Naphthaldehyde + NADH + H+ (R06927, EC 1.1.1.1). Catalysed by S-(hydroxymethyl)glutathione dehydrogenase / alcohol dehydrogenase: H845_1787, H845_3481; alcohol dehydrogenase, propanol-preferring: H845_1872, H845_2836.
* 2-Phenylacetamide <=> Phenylacetic acid. 2-Phenylacetamide + H2O <=> Phenylacetic acid + Ammonia (R02540, EC 3.5.1.4). Catalysed by amidase: H845_1206.
* Phenylacetonitrile <=> Phenylacetic acid. Phenylacetonitrile + 2 H2O <=> Phenylacetic acid + Ammonia (R07855, EC 3.5.5.1). Catalysed by nitrilase: H845_1019, H845_3419.
* alpha-Oxo-benzeneacetic acid <=> Benzaldehyde. alpha-Oxo-benzeneacetic acid <=> Benzaldehyde + CO2 (R01764, EC 4.1.1.7). Catalysed by benzoylformate decarboxylase: H845_684.
* Benzonitrile <=> Benzoate. Benzonitrile + 2 H2O <=> Benzoate + Ammonia (R05591, EC 3.5.5.1). Catalysed by nitrilase: H845_1019, H845_3419.
* Benzamide <=> Benzoate. Benzamide + H2O <=> Benzoate + Ammonia (R05590, EC 3.5.1.4). Catalysed by amidase: H845_1206.
* Trinitrotoluene <=> 4-Hydroxylamino-2,6-dinitrotoluene. Trinitrotoluene + 2 NADPH + 2 H+ <=> 4-Hydroxylamino-2,6-dinitrotoluene + 2 NADP+ + H2O (R08014, EC 1.-.-.-). Catalysed by N-ethylmaleimide reductase: H845_3439.
* Trinitrotoluene <=> 4-Hydroxylamino-2,6-dinitrotoluene. Trinitrotoluene + 2 NADH + 2 H+ <=> 4-Hydroxylamino-2,6-dinitrotoluene + 2 NAD+ + H2O (R08017, EC 1.-.-.-). Catalysed by N-ethylmaleimide reductase: H845_3439.
* Trinitrotoluene <=> 2-Hydroxylamino-4,6-dinitrotoluene. Trinitrotoluene + 2 NADH + 2 H+ <=> 2-Hydroxylamino-4,6-dinitrotoluene + 2 NAD+ + H2O (R08042, EC 1.-.-.-). Catalysed by N-ethylmaleimide reductase: H845_3439.
* 5-Fluoromuconolactone <=> 2-Maleylacetate. 5-Fluoromuconolactone + H2O <=> 2-Maleylacetate + Hydrofluoric acid (R08120, EC 3.1.1.45). Catalysed by carboxymethylenebutenolidase: H845_1751, H845_593.
* 4-Fluoromuconolactone <=> 2-Maleylacetate. 4-Fluoromuconolactone + H2O <=> 2-Maleylacetate + Hydrofluoric acid (R08121, EC 3.1.1.45). Catalysed by carboxymethylenebutenolidase: H845_1751, H845_593.
* 2,3,5-Trichlorodienelactone <=> 2,3,5-Trichloromaleylacetate. 2,3,5-Trichlorodienelactone + H2O <=> 2,3,5-Trichloromaleylacetate (R09136, EC 3.1.1.45). Catalysed by carboxymethylenebutenolidase: H845_1751, H845_593.
* 3-Chloro-2-methyldienelactone <=> 3-Chloro-2-methylmaleylacetate. 3-Chloro-2-methyldienelactone + H2O <=> 3-Chloro-2-methylmaleylacetate (R09220, EC 3.1.1.45). Catalysed by carboxymethylenebutenolidase: H845_1751, H845_593.
* 2-Chloro-5-methyl-cis-dienelactone <=> 2-Chloro-5-methylmaleylacetate. 2-Chloro-5-methyl-cis-dienelactone + H2O <=> 2-Chloro-5-methylmaleylacetate (R09222, EC 3.1.1.45). Catalysed by carboxymethylenebutenolidase: H845_1751, H845_593.
* Ethanol <=> Acetaldehyde. Ethanol + Ubiquinone <=> Acetaldehyde + Ubiquinol (R09479, EC 1.1.5.5). Catalysed by alcohol dehydrogenase (quinone), dehydrogenase subunit: H845_1126, H845_604; alcohol dehydrogenase (quinone), cytochrome c subunit: H845_2297, H845_603.
* Epiandrosterone <=> 5alpha-Androstane-3,17-dione. Epiandrosterone + NAD+ <=> 5alpha-Androstane-3,17-dione + NADH + H+ (R09956, EC 1.1.1.51). Catalysed by 3(or 17)beta-hydroxysteroid dehydrogenase: H845_832.
* Dehydroepiandrosterone <=> 5-Androstene-3,17-dione. Dehydroepiandrosterone + NAD+ <=> 5-Androstene-3,17-dione + NADH + H+ (R09957, EC 1.1.1.51). Catalysed by 3(or 17)beta-hydroxysteroid dehydrogenase: H845_832.
* Methanesulfonic acid <=> Sulfite. Methanesulfonic acid + Reduced FMN + Oxygen <=> FMN + Sulfite + H2O + Formaldehyde (R10206, EC 1.14.14.34, 1.14.14.5). Catalysed by alkanesulfonate monooxygenase: H845_111.
* Oxamate <=> Ammonia + Oxalate. Oxamate + H2O <=> Oxalate + Ammonia (R11617, EC 3.5.1.126). Catalysed by oxamate amidohydrolase: H845_639.

[Other genes on the map]
* H845_341: ferredoxin [K04755]

[Modules complete in this genome]
* Pentose phosphate pathway (Pentose phosphate cycle) (M00004)
* Pentose phosphate pathway, oxidative phase, glucose-6P => ribulose-5P (M00006)
* Pentose phosphate pathway, non-oxidative phase, fructose-6P => ribose-5P (M00007)
* Entner-Doudoroff pathway, glucose-6P => glyceraldehyde-3P + pyruvate (M00008)
* CAM (Crassulacean acid metabolism), light (M00169)
* Methylcitrate cycle (M00982)

[Related pathways]
* Glycolysis / Gluconeogenesis; Citrate cycle (TCA cycle); Pentose phosphate pathway; Fructose and mannose metabolism; Ascorbate and aldarate metabolism; Purine metabolism; Glycine, serine and threonine metabolism; Lysine biosynthesis; Lysine degradation; Tyrosine metabolism; Phenylalanine metabolism; Chlorocyclohexane and chlorobenzene degradation; Benzoate degradation; Fluorobenzoate degradation; Phosphonate and phosphinate metabolism; Inositol phosphate metabolism; Pyruvate metabolism; Toluene degradation; Chloroalkane and chloroalkene degradation; Naphthalene degradation; Aminobenzoate degradation; Glyoxylate and dicarboxylate metabolism; Nitrotoluene degradation; Styrene degradation; Methane metabolism; Carbon fixation by Calvin cycle; Other carbon fixation pathways; Vitamin B6 metabolism; Nicotinate and nicotinamide metabolism; Nitrogen metabolism; Sulfur metabolism
